A KEGG organism pathway
Organism: Promicromonospora sp. MS192 (Prokaryotes > Bacteria > Actinomycetota > Promicromonospora)
The steps and any description are KEGG's general ones. This genome's genes are matched to them by orthology.
Only part of this genome's gene assignments is listed here.

Reaction sequence 1 (genes listed for only part of it):
1. L-Glutamyl-tRNA(Glu) => (S)-4-Amino-5-oxopentanoate. Reaction R04109.
2. (S)-4-Amino-5-oxopentanoate => 5-Aminolevulinate. Reaction R02272.
3. 5-Aminolevulinate => Porphobilinogen. 2 5-Aminolevulinate <=> Porphobilinogen + 2 H2O (R00036, EC 4.2.1.24). Catalysed by porphobilinogen synthase: hemB (ACO229_20870).
4. Porphobilinogen => Hydroxymethylbilane. 4 Porphobilinogen + H2O <=> Hydroxymethylbilane + 4 Ammonia (R00084, EC 2.5.1.61). Catalysed by hydroxymethylbilane synthase: hemC (ACO229_20860).
5. Hydroxymethylbilane => Uroporphyrinogen III. Reaction R03165.
6. Uroporphyrinogen III => Precorrin 2. 2 S-Adenosyl-L-methionine + Uroporphyrinogen III <=> 2 S-Adenosyl-L-homocysteine + Precorrin 2 (R03194, EC 2.1.1.107). Catalysed by uroporphyrin-III C-methyltransferase / precorrin-2 dehydrogenase / sirohydrochlorin ferrochelatase: cobA (ACO229_18120), cobA (ACO229_20090).
7. Precorrin 2 => Sirohydrochlorin. Precorrin 2 + NAD+ <=> Sirohydrochlorin + NADH + H+ (R03947, EC 1.3.1.76). Catalysed by uroporphyrin-III C-methyltransferase / precorrin-2 dehydrogenase / sirohydrochlorin ferrochelatase: cobA.
8. Sirohydrochlorin => Siroheme. Siroheme + 2 H+ <=> Fe2+ + Sirohydrochlorin (R02864, EC 4.99.1.4). Catalysed by uroporphyrin-III C-methyltransferase / precorrin-2 dehydrogenase / sirohydrochlorin ferrochelatase: cobA.

Further reactions:
L-Glutamate => L-Glutamyl-tRNA(Glu). tRNA(Glu) + L-Glutamate + ATP <=> L-Glutamyl-tRNA(Glu) + Diphosphate + AMP (R05578, EC 6.1.1.17). Catalysed by glutamyl-tRNA synthetase: gltX (ACO229_00380).
Uroporphyrinogen III => Coproporphyrinogen III. Uroporphyrinogen III <=> Coproporphyrinogen III + 4 CO2 (R03197, EC 4.1.1.37). Catalysed by uroporphyrinogen decarboxylase: hemE (ACO229_20850).
Uroporphyrinogen I => Coproporphyrinogen I. Uroporphyrinogen I <=> Coproporphyrinogen I + 4 CO2 (R04972, EC 4.1.1.37). Catalysed by uroporphyrinogen decarboxylase: hemE.

The pathway described above: Porphyrin metabolism - Promicromonospora sp. MS192
KEGG pathway proz00860
Class: Metabolism > Metabolism of cofactors and vitamins
